NAD Metabolism in Lactobacillus florum DSM 22689 JCM 16035
Subsystem of EMBL GEMs Lactobacillus florum DSM 22689 JCM 16035, a genome-scale metabolic model of Lactobacillus florum DSM 22689 JCM 16035. It holds 4 reactions and 1 gene.
The model file names no subsystems; reactions are grouped by the subsystem or pathway that their identifiers have in BiGG, VMH, KEGG or MetaCyc, so a group may be only a fragment of its pathway.

reaction | equation | compartment | EC | gene rule | PMID
NMNHYD: Nicotinamide ribonucleotide phosphohydrolase | H2O + NMN → Phosphate + N Ribosylnicotinamide C11H15N2O5 | cytosol | 3.1.3.5 | WP_081716753.1 | -
PNP: Purine nucleoside phosphorylase | Phosphate + N Ribosylnicotinamide C11H15N2O5 ⇌ H+ + Nicotinamide + Alpha-D-Ribose 1-phosphate | cytosol | 2.4.2.1 | - | -
NP1: Nucleotide phosphatase | H+ + Nicotinate + Alpha-D-Ribose 1-phosphate → Phosphate + Nicotinate D-ribonucleoside | cytosol | 2.4.2.1 | - | -
NICRNS: Nicotinate D-ribonucleotide synthase (ATP) | ATP + Nicotinate D-ribonucleoside → ADP + H+ + Nicotinate D-ribonucleotide | cytosol | 2.7.1.173 | WP_081716753.1 | -